Fructose and mannose metabolism in Salmonella enterica subsp enterica serovar Typhi str E98 3139
Subsystem of AGORA2 Salmonella enterica subsp enterica serovar Typhi str E98 3139, a genome-scale metabolic model of Salmonella enterica subsp enterica serovar Typhi str E98 3139, version 2.01. It holds 18 reactions and 19 genes.

reaction | equation | compartment | EC | gene rule | PMID
FBA2: D-Fructose 1-Phosphate D-Glyceraldehyde-3-Phosphate-Lyase | D-Fructose 1-phosphate <=> Dihydroxyacetone phosphate + D-Glyceraldehyde | cytosol | 4.1.2.13 | Salmonellentericaenterica_010200005666 | -
FCLPA: L-fuculose 1-phosphate aldolase | L-Fuculose 1-phosphate <=> Dihydroxyacetone phosphate + (S)-lactaldehyde | cytosol | 4.1.2.17 | Salmonellentericaenterica_010200024734 | -
RMPA: Rhamnulose-1-phosphate aldolase | L-Rhamnulose 1-phosphate <=> Dihydroxyacetone phosphate + (S)-lactaldehyde | cytosol | 4.1.2.19 | - | -
FCI: L-fucose isomerase | L-fucose <=> L-fuculose | cytosol | 5.3.1.25 | Salmonellentericaenterica_010200024744 | -
FCLK: L-fuculokinase | ATP + L-fuculose => ADP + L-Fuculose 1-phosphate + H+ | cytosol | 2.7.1.51 | Salmonellentericaenterica_010200024749 | -
HEX4: Hexokinase (D-Mannose:ATP) | ATP + D-Mannose => ADP + H+ + D-Mannose 6-phosphate | cytosol | 2.7.1.1, 2.7.1.7 | - | -
MAN6PI: Mannose-6-Phosphate Isomerase | D-Mannose 6-phosphate <=> D-Fructose 6-phosphate | cytosol | 5.3.1.8 | Salmonellentericaenterica_010200006306 or Salmonellentericaenterica_010200014632 or Salmonellentericaenterica_010200018267 or Salmonellentericaenterica_010200015771 | -
M1PD: mannitol-1-phosphate 5-dehydrogenase | D-Mannitol 1-phosphate + NAD+ <=> D-Fructose 6-phosphate + H+ + NADH | cytosol | 1.1.1.17 | Salmonellentericaenterica_010200011685 | -
SBTPD: sorbitol-6-phosphate dehydrogenase | NAD+ + D-Sorbitol 6-phosphate <=> D-Fructose 6-phosphate + H+ + NADH | cytosol | 1.1.1.140 | Salmonellentericaenterica_010200004711 | -
PMANM: Phosphomannomutase | D-Mannose 1-phosphate <=> D-Mannose 6-phosphate | cytosol | 5.4.2.8 | Salmonellentericaenterica_010200014637 or Salmonellentericaenterica_010200015766 | -
MAN1PT2: Mannose-1-Phosphate Guanylyltransferase (GDP) | GDP + H+ + D-Mannose 1-phosphate => GDP-alpha-D-mannose(2-) + phosphate | cytosol | 2.7.7.22 | Salmonellentericaenterica_010200014632 or Salmonellentericaenterica_010200015771 | -
GMAND: GDP-D-Mannose Dehydratase | GDP-alpha-D-mannose(2-) => GDP-4-dehydro-6-deoxy-alpha-D-mannose(2-) + H2O | cytosol | 4.2.1.47 | Salmonellentericaenterica_010200015801 or Salmonellentericaenterica_010200015796 | -
MANA4: Alpha-galactosidase (EC 3.2.1.22) | H2O + mannotriose (beta-1,4) <=> D-Galactose + Melibiose | cytosol | 3.2.1.22 | Salmonellentericaenterica_010200020143 | -
RMI: L-rhamnose isomerase | L-Rhamnose <=> L-Rhamnulose | cytosol | 5.3.1.14 | Salmonellentericaenterica_010200011605 | -
RMK: rhamnulokinase | ATP + L-Rhamnulose => ADP + H+ + L-Rhamnulose 1-phosphate | cytosol | 2.7.1.5 | Salmonellentericaenterica_010200011600 | -
SBTD_D2: D-Sorbitol Dehydrogenase (D-Fructose Producing) | NAD+ + D-glucitol => D-Fructose + H+ + NADH | cytosol | 1.1.1.14, 1.1.1.15 | - | -
HEX7: Hexokinase (D-Fructose:ATP) | ATP + D-Fructose => ADP + D-Fructose 6-phosphate + H+ | cytosol | 2.7.1.1, 2.7.1.4 | Salmonellentericaenterica_010200018242 | -
XYLI2: xylose isomerase | D-glucose <=> D-Fructose | cytosol | 5.3.1.5 | Salmonellentericaenterica_010200018047 | -

Genes: Salmonellentericaenterica_010200005666, Salmonellentericaenterica_010200024744, Salmonellentericaenterica_010200024749, Salmonellentericaenterica_010200024734, Salmonellentericaenterica_010200015801, Salmonellentericaenterica_010200015796, Salmonellentericaenterica_010200018242, Salmonellentericaenterica_010200011685, Salmonellentericaenterica_010200014632, Salmonellentericaenterica_010200015771, Salmonellentericaenterica_010200006306, Salmonellentericaenterica_010200018267, Salmonellentericaenterica_010200020143, Salmonellentericaenterica_010200014637, Salmonellentericaenterica_010200015766, Salmonellentericaenterica_010200011605, Salmonellentericaenterica_010200011600, Salmonellentericaenterica_010200004711, Salmonellentericaenterica_010200018047